One subsystem of 1316410.3 (emmamglass/PATHGENN), a genome-scale metabolic model of Streptococcus sp. HSISS1: 3 reactions and 5 genes.
The model file names no subsystems; reactions are grouped by the subsystem or pathway that their identifiers have in BiGG, VMH, KEGG or MetaCyc, so a group may be only a fragment of its pathway.
The model names genes by KEGG entries, such as hyg:AUC43_16060. These are probably homologs, not this organism's own genes.

1. rxn11894, EC 1.1.1.-
   9-cis-Retinol + NADP <-> 9-cis-Retinal + NADPH + H+  (cytosol)
   Genes: hyg:AUC43_16060

2. Retinol: Nadp+ Oxidoreductase, EC 1.1.1.-, 1.1.1.300
   Retinol + NADP <-> Retinal + NADPH + H+  (cytosol)
   Genes: hyg:AUC43_16060

3. Retinol Dehydrogenase, EC 1.1.1.1, 1.1.1.105
   NAD + Retinol <-> NADH + H+ + Retinal  (cytosol)
   Genes: lpl:lp_0082 or ssah:HSISS4_01053 or stj:SALIVA_1195 or ste:STER_0949

Genes: hyg:AUC43_16060, lpl:lp_0082, ssah:HSISS4_01053, stj:SALIVA_1195, ste:STER_0949

Subsystem: Retinol metabolism